DNA replication - Cardinium endosymbiont of Sogatella furcifera
KEGG pathway cec03030
Organism: Cardinium endosymbiont of Sogatella furcifera (Prokaryotes > Bacteria > Bacteroidota > Cardinium)
Genes are placed on KEGG's reference pathway by orthology. The organism may not use every step.
Class: Genetic Information Processing > Replication and repair

Genes:
CE557_556: Exonuclease [K02342; EC 2.7.7.7]
CE557_073: alpha subunit [K02337; EC 2.7.7.7]
CE557_150: delta subunit [K02341; EC 2.7.7.7]
CE557_397: delta subunit [K02340; EC 2.7.7.7]
CE557_514: beta subunit [K02338; EC 2.7.7.7]
CE557_739: replicative DNA helicase [K02314; EC 5.6.2.3]
CE557_803: DNA primase [K02316; EC 2.7.7.101]
CE557_748: single-stranded DNA-binding protein [K03111]
CE557_355: RNase H [K03469; EC 3.1.26.4]
CE557_006: Ribonuclease HII [K03470; EC 3.1.26.4]
CE557_565: DNA polymerase I [K02335; EC 2.7.7.7]
CE557_759: NAD-dependent [K01972; EC 6.5.1.2]
